Glycerophospholipid metabolism in Rikenella microfusus (metagenomic species pangenome msp_0711c)
Subsystem of Gut microbiome atlas model msp_0711c, a genome-scale metabolic model of Rikenella microfusus (metagenomic species pangenome msp_0711c). It holds 8 reactions.
The model file names no subsystems; reactions are grouped by the subsystem or pathway that their identifiers have in BiGG, VMH, KEGG or MetaCyc, so a group may be only a fragment of its pathway.

- H+ + ps_BS → CO2 + Phosphatidylethanolamine in the cytosol. Phsophatidyl-L-serine carboxy-lyase (EC 4.1.1.65), no gene assigned.
- 2 Phosphatidylglycerol ⇌ Glycerol + Cardiolipin in the cytosol. cardiolipin synthase (EC 2.7.8.-), no gene assigned.
- NADH + H+ + Glycerone-phosphate → NAD + Glycerol-3-phosphate in the cytosol. sn-Glycerol-3-phosphate:NAD+ 2-oxidoreductase (EC 1.1.1.8, 1.1.1.94, 1.1.1.261), no gene assigned.
- FAD + Glycerol-3-phosphate ⇌ Glycerone-phosphate + FADH2 in the cytosol. sn-Glycerol-3-phosphate:(acceptor) 2-oxidoreductase (EC 1.1.99.5), no gene assigned.
- CTP + Glycerol-3-phosphate ⇌ PPi + CDPglycerol in the cytosol. CTP:sn-glycerol-3-phosphate cytidylyltransferase (EC 2.7.7.39), no gene assigned.
- S-Adenosyl-L-methionine + Phosphoethanolamine → S-Adenosyl-homocysteine + H+ + N-Methylethanolamine phosphate in the cytosol. S-Adenosyl-L-methionine:ethanolamine-phosphate N-methyltransferase (EC 2.1.1.103), no gene assigned.
- S-Adenosyl-homocysteine + H+ + Phosphocholine → S-Adenosyl-L-methionine + Phosphodimethylethanolamine in the cytosol. S-Adenosyl-L-methionine:phosphodimethylethanolamine (EC 2.1.1.103), no gene assigned.
- S-Adenosyl-L-methionine + N-Methylethanolamine phosphate → S-Adenosyl-homocysteine + H+ + Phosphodimethylethanolamine in the cytosol. S-Adenosyl-L-methionine:methylethanolamine phosphate (EC 2.1.1.103), no gene assigned.